One subsystem of Path2Models BMID000000140666, a genome-scale metabolic model of Kribbella flavida (strain DSM 17836 / JCM 10339 / NBRC 14399): 6 reactions and 14 genes.
The model assigns no subsystems; reactions are grouped by the KEGG pathway of their KEGG reaction, so a group may be only a fragment of its pathway. Arrows are two-way because the pipeline did not curate directions.

1. L-Alanine:NAD+ oxidoreductase (deaminating), EC 1.4.1.1
   H2O + L-alanine zwitterion + NAD(+) <=> H(+) + NADH(2-) + NH4(+) + pyruvate  (intracellular)
   Genes: Kfla_5119 or MetaCyc_GI0F_5163_MONOMER

2. L-glutamate:NAD+ oxidoreductase (deaminating), EC 1.4.1.2, 1.4.1.3, 1.4.1.4
   H2O + NAD(+) + L-glutamate <=> H(+) + NADH(2-) + NH4(+) + 2-oxoglutarate  (intracellular)
   Genes: Kfla_1682 or Kfla_3074 or Kfla_3075 or MetaCyc_GI0F_1698_MONOMER

3. acetyl-CoA:phosphate acetyltransferase, EC 2.3.1.8
   CoA + acetyl phosphate(2-) <=> acetyl-CoA(4-) + phosphate  (intracellular)
   Genes: Kfla_4453 or MetaCyc_GI0F_4491_MONOMER

4. (5-L-glutamyl)-peptide:taurine 5-glutamyltransferase, EC 2.3.2.2
   taurine + (5-L-Glutamyl)-peptide <=> a peptide + 5-Glutamyl-taurine  (intracellular)
   Genes: Kfla_3627 or Kfla_4718 or Kfla_5445

5. ATP:acetate phosphotransferase, EC 2.7.2.1, 2.7.2.15
   acetyl phosphate(2-) + ADP <=> acetate + ATP  (intracellular)
   Genes: Kfla_4452 or MetaCyc_GI0F_4490_MONOMER

6. L-Cysteine:oxygen oxidoreductase, EC 1.13.11.20
   H(+) + 3-sulfino-L-alanine <=> dioxygen + L-cysteine zwitterion  (intracellular)
   Genes: MetaCyc_GI0F_6866_MONOMER

Genes: Kfla_5119, MetaCyc_GI0F_5163_MONOMER, Kfla_1682, Kfla_3074, Kfla_3075, MetaCyc_GI0F_1698_MONOMER, Kfla_4453, MetaCyc_GI0F_4491_MONOMER, Kfla_3627, Kfla_4718, Kfla_5445, Kfla_4452, MetaCyc_GI0F_4490_MONOMER, MetaCyc_GI0F_6866_MONOMER

Subsystem: Taurine and hypotaurine metabolism